One subsystem of reduced_model_S41 (LewisLabUCSD/iCHO3K), a genome-scale metabolic model of an organism or community that the file does not name: 1378 reactions and 131 genes (part 3 of 7).

reaction | equation | compartment | EC | gene rule | PMID
Very-Long-Chain (3R)-3-Hydroxyacyl Coenzyme A Dehydratase | 3-hydroxyoctadecanoyl-coa(4-) -> h2o + trans-octadec-2-enoyl-coa | cytosol | - | Hacd3 or Higd2a or Hacd1 or Hacd4 or Hacd2 | -
acyl-CoA thioesterase (C18:12) | h2o + trans-octadec-2-enoyl-coa -> H+ + CoA + elaidic acid | cytosol | - | Acot7 or Acot11 or Acot13 or Acot12 or Them4 | -
fatty-acid--CoA ligase | atp c10h12n5o13p3 + CoA + elaidic acid -> amp c10h12n5o7p + diphosphate + trans-octadec-2-enoyl-coa | cytosol | - | Acsl1 or Acsl3 or Acsbg1 or Acsl4 or Acsl6 or LOC100772169 or Acsbg2 or Acsl5 or LOC100773414 or Slc27a3 | -
carnitine O-palmitoyltransferase | l-carnitine + trans-octadec-2-enoyl-coa <-> CoA + elaidic carnitine | cytosol | - | Cpt1c or Cpt1b or Cpt1a | -
transport into the mitochondria (carnitine) | elaidic carnitine [cytosol] -> elaidic carnitine [mitochondrion] | several | - | Slc25a20 | -
carnitine fatty-acyl transferase (elaidic carnitine) | CoA + elaidic carnitine -> l-carnitine + trans-octadec-2-enoyl-coa | mitochondrion | - | Cpt2 | -
Beta oxidation fatty acid | h2o + CoA + NAD+ + FAD + trans-octadec-2-enoyl-coa -> acetyl-coa + H+ + NADH + FADH2 + 7e-hexadecenoyl coenzyme a | mitochondrion | - | (Acadl or Acadvl) and Hadha and Hadhb | -
Beta oxidation fatty acid | h2o + CoA + NAD+ + FAD + 7e-hexadecenoyl coenzyme a -> acetyl-coa + H+ + NADH + FADH2 + (5E)-tetradecenoyl-CoA | mitochondrion | - | (Acadvl or Acadl) and Hadha and Hadhb | -
Beta oxidation fatty acid | h2o + CoA + NAD+ + FAD + (5E)-tetradecenoyl-CoA -> acetyl-coa + H+ + NADH + FADH2 + (3e)c12:1 fatty acyl-coa, derived from c18:1 | mitochondrion | - | Acadl and Hadha and Hadhb | -
Beta oxidation fatty acid | h2o + CoA + NAD+ + (3e)c12:1 fatty acyl-coa, derived from c18:1 -> acetyl-coa + H+ + NADH + decanoyl-coa (n-c10:0coa) | mitochondrion | - | (Eci1 or LOC100773350 or Eci2) and Hadha and Hadhb | -
Carnitine O-Palmitoyltransferase | l-carnitine + 9e-octadecenoic acid <-> CoA + elaidic carnitine | cytosol | - | Cpt1a or Cpt1c or Cpt1b | -
Long-Chain-Fatty-Acid Coenzyme A Ligase | atp c10h12n5o13p3 + CoA + elaidic acid <-> amp c10h12n5o7p + diphosphate + 9e-octadecenoic acid | cytosol | - | Acsl4 or Acsbg1 or Acsl3 or Acsbg2 or Slc27a2 or Acsl1 or Acsl6 or Acsl5 | -
Palmitoyl Coenzyme A Hydrolase | h2o + 9e-octadecenoic acid -> H+ + CoA + elaidic acid | cytosol | - | LOC100753222 or LOC100753824 or Acot7 or Baat or LOC100756541 or Them5 or Them4 or LOC100772859 or LOC100773433 or LOC118238884 | -
acyl-CoA dehydrogenase (n-C18:0) | FAD + stearoyl-coa (n-c18:0coa) -> FADH2 + trans-octadec-2-enoyl-coa | mitochondrion | - | Acadm or Acadl or Acadvl or Acad9 | -
mitochondrial acyl-CoA thioesterase (C18:0) | h2o + stearoyl-coa (n-c18:0coa) -> CoA + H+ + octadecanoate (n-c18:0) | mitochondrion | 3.1.2.2 | Acot7 or Acot12 or Acot9 or Acot13 | -
acyl-CoA dehydrogenase (n-C20:0) | FAD + arachidyl coenzyme a -> FADH2 + trans-2-icosenoyl-CoA(4-) | mitochondrion | - | Acadm or Acadl or Acadvl or Acad9 | -
3-hydroxyacyl-CoA dehydratase (n-C20:0) | h2o + trans-2-icosenoyl-CoA(4-) <-> 3-hydroxyeicosanoyl-coa (4-) | mitochondrion | - | Hadha | -
3-hydroxyacyl-CoA dehydrogenase (n-C20:0) | NAD+ + 3-hydroxyeicosanoyl-coa (4-) -> H+ + NADH + 3-oxoicosanoyl-coa(4-) | mitochondrion | - | Hadha or Hadh | -
acetyl-CoA C-acyltransferase (n-C20:0) | CoA + 3-oxoicosanoyl-coa(4-) -> acetyl-coa + stearoyl-coa (n-c18:0coa) | mitochondrion | - | Acaa2 or Hadhb | -
RE0577 | h2o + arachidyl coenzyme a <-> CoA + H+ + arachidate | mitochondrion | - | LOC100772859 or Acot7 | -
production of Palmitoylcarnitine | l-carnitine + palmitoyl-coa (n-c16:0coa) <-> CoA + L-Palmitoylcarnitine | cytosol | 2.3.1.21 | Cpt1c or Cpt1b or Cpt1a | -
C160 transport into the mitochondria | L-Palmitoylcarnitine [cytosol] -> L-Palmitoylcarnitine [mitochondrion] | several | - | Slc25a20 | -
Palmitoyl-CoA:L-carnitine O-palmitoyltransferase Fatty acid metabolism EC:2.3.1.21 | l-carnitine + hexadec-2-enoyl-CoA <-> CoA + Hexadecenoyl carnitine | cytosol | - | Cpt1c or Cpt1b or Cpt1a | -
C161 transport into the mitochondria | Hexadecenoyl carnitine [cytosol] -> Hexadecenoyl carnitine [mitochondrion] | several | - | Slc25a20 | -
transport of Hexadecenoyl-CoA into mitochondrial matrix | CoA + Hexadecenoyl carnitine -> l-carnitine + hexadec-2-enoyl-CoA | mitochondrion | - | Cpt2 | -
carnitine O-palmitoyltransferase | l-carnitine + trans-hexadec-2-enoyl-coa <-> CoA + trans-hexadec-2-enoyl carnitine | cytosol | - | Cpt1c or Cpt1b or Cpt1a | -
C161 transport into the mitochondria | trans-hexadec-2-enoyl carnitine [cytosol] -> trans-hexadec-2-enoyl carnitine [mitochondrion] | several | - | Slc25a20 | -
C161 transport into the mitochondria | CoA + trans-hexadec-2-enoyl carnitine -> l-carnitine + trans-hexadec-2-enoyl-coa | mitochondrion | - | Cpt2 | -
Carnitine O-Palmitoyltransferase | l-carnitine + 7z-hexadecenoyl coenzyme a <-> CoA + trans-hexadec-2-enoyl carnitine | cytosol | - | Cpt1a or Cpt1c or Cpt1b | -
production of stearoylcarnitine | l-carnitine + stearoyl-coa (n-c18:0coa) <-> CoA + stearoylcarnitine | cytosol | - | Cpt1c or Cpt1b or Cpt1a | -
C180 transport into the mitochondria | stearoylcarnitine [cytosol] -> stearoylcarnitine [mitochondrion] | several | - | Slc25a20 | -
carnitine O-stearoyl transferase | CoA + stearoylcarnitine -> l-carnitine + stearoyl-coa (n-c18:0coa) | mitochondrion | - | Cpt2 | -
transport of Octadecenoyl-CoA into mitochondrial matrix | l-carnitine + octadecenoyl-coa (n-c18:1coa) <-> CoA + octadecenoyl carnitine | cytosol | - | Cpt1c or Cpt1b or Cpt1a | -
C181 transport into the mitochondria | octadecenoyl carnitine [cytosol] -> octadecenoyl carnitine [mitochondrion] | several | - | Slc25a20 | -
transport of Octadecenoyl-CoA into mitochondrial matrix | CoA + octadecenoyl carnitine -> l-carnitine + octadecenoyl-coa (n-c18:1coa) | mitochondrion | - | Cpt2 | -
Beta oxidation fatty acid | h2o + CoA + NAD+ + FAD + octadecenoyl-coa (n-c18:1coa) -> acetyl-coa + H+ + NADH + FADH2 + 7z-hexadecenoyl coenzyme a | mitochondrion | - | (Acadl or Acadvl) and Hadha and Hadhb | -
Long-Chain-Acyl Coenzyme A Dehydrogenase | FAD + octadecenoyl-coa (n-c18:1coa) -> FADH2 + (2E,9Z)-octadecadienoyl-CoA(4-) | mitochondrion | - | Acadl or Acad9 | -
Carnitine O-Palmitoyltransferase | l-carnitine + 13z-octadecenoyl coenzyme a <-> CoA + octadecenoyl carnitine | cytosol | - | Cpt1a or Cpt1c or Cpt1b | -
carnitine C20:4 transferase | c20:4-coa + l-carnitine <-> CoA + c20:4 carnitine | cytosol | - | Cpt1c or Cpt1b or Cpt1a | -
arachidonic acid transport into the mitochondria | c20:4 carnitine [cytosol] -> c20:4 carnitine [mitochondrion] | several | - | Slc25a20 | -
arachidonic acid transport into the mitochondria | CoA + c20:4 carnitine -> c20:4-coa + l-carnitine | mitochondrion | - | Cpt2 | -
carnitine C22:6 transferase | cervonyl coenzyme a + l-carnitine <-> CoA + cervonyl carnitine | cytosol | - | Cpt1c or Cpt1b or Cpt1a | -
C226 transport into the mitochondria | cervonyl carnitine [cytosol] -> cervonyl carnitine [mitochondrion] | several | - | Slc25a20 | -
C226 transport into the mitochondria | CoA + cervonyl carnitine -> l-carnitine + cervonyl coenzyme a | mitochondrion | - | Cpt2 | -
acyl-CoA dehydrogenase (n-3,C22:6) | FAD + cervonyl coenzyme a -> FADH2 + (2E,4Z,7Z,10Z,13Z,16Z,19Z)-docosaheptaenoyl-coenzyme A | mitochondrion | - | Acadvl | -
3-hydroxyacyl-CoA dehydratase (n-3,C22:6) | h2o + (2E,4Z,7Z,10Z,13Z,16Z,19Z)-docosaheptaenoyl-coenzyme A <-> 3(s)-hydroxy-docosa-7,10,13,16-all-cis-tetraenoyl-coa | mitochondrion | - | Hadha | -
3-hydroxyacyl-CoA dehydrogenase (n-3,C22:6) | NAD+ + 3(s)-hydroxy-docosa-7,10,13,16-all-cis-tetraenoyl-coa -> H+ + NADH + (7Z,10Z,13Z,16Z)-3-oxodocosatetraenoyl-CoA(4-) | mitochondrion | - | Hadha | -
acetyl-CoA C-acyltransferase (n-3,C22:6) | CoA + (7Z,10Z,13Z,16Z)-3-oxodocosatetraenoyl-CoA(4-) -> acetyl-coa + timnodonyl coenzyme a | mitochondrion | - | Acaa2 or Hadhb | -
acyl-coenzyme A thioesterase (n-C22:6CoA) | h2o + cervonyl coenzyme a -> CoA + H+ + cervonic acid, c22:6 n-3 | mitochondrion | - | Acot7 or Acot11 or Acot13 or Acot12 or Them4 | -
Beta Oxidation of Long Chain Fatty Acid | 10 h2o + 10 CoA + 10 NAD+ + 4 FAD + cervonyl coenzyme a -> 11 acetyl-coa + 10 H+ + 10 NADH + 4 FADH2 | mitochondrion | - | Acads or Acadm | -
Fatty Acid Beta Oxidation (C22:6->C22:7), Mitochondrial | FAD + cervonyl coenzyme a -> FADH2 + 2,4,7,10,13,16,19-docosaheptenoyl coenzyme a | mitochondrion | - | Acadvl | -
Fatty Acid Beta Oxidation (C22:7->C22:6), Mitochondrial | H+ + NADPH + 2,4,7,10,13,16,19-docosaheptenoyl coenzyme a -> NADP+ + 3,7,10,13,16,19-docosahexenoyl coenzyme a | mitochondrion | - | Decr1 | -
Isomerization (C22:6), Mitochondrial | 3,7,10,13,16,19-docosahexenoyl coenzyme a -> (2E,7Z,10Z,13Z,16Z,19Z)-docosahexaenoyl-coenzyme A | mitochondrion | - | Eci1 | -
Fatty Acid Beta Oxidation (C22:6->C20:5), Mitochondrial | h2o + CoA + NAD+ + (2E,7Z,10Z,13Z,16Z,19Z)-docosahexaenoyl-coenzyme A -> acetyl-coa + H+ + NADH + (5Z,8Z,11Z,14Z,17Z)-icosapentaenoyl-CoA(4-) | mitochondrion | - | Acadvl and Hadha and Hadhb | -
Hydrolysis of 5, 8, 11, 14, 17-Eicosapentenoylcoa to 5, 8, 11, 14, 17-Eicosapentenoic Acid | h2o + (5Z,8Z,11Z,14Z,17Z)-icosapentaenoyl-CoA(4-) -> CoA + H+ + 5,8,11,14,17-eicosapentenoic acid | mitochondrion | - | LOC100753522 or Acot7 or LOC100761464 or Acot13 | -
Fatty Acid Beta Oxidation (C20:5->C18:5), Mitochondrial | h2o + CoA + NAD+ + FAD + (5Z,8Z,11Z,14Z,17Z)-icosapentaenoyl-CoA(4-) -> acetyl-coa + H+ + NADH + FADH2 + (3z,6z,9z,12z,15z)-octadecapentaenoyl-coa (c18:5 fatty acyl-coa, derived from c20:5) | mitochondrion | - | Acadvl and Hadha and Hadhb | -
carnitine O-palmitoyltransferase | l-carnitine + clupanodonyl coa <-> CoA + clupanodonyl carnitine | cytosol | - | Cpt1c or Cpt1b or Cpt1a | -
transport into the mitochondria (carnitine) | clupanodonyl carnitine [cytosol] -> clupanodonyl carnitine [mitochondrion] | several | - | Slc25a20 | -
carnitine transferase | CoA + clupanodonyl carnitine -> l-carnitine + clupanodonyl coa | mitochondrion | - | Cpt2 | -
acyl-CoA dehydrogenase (n-3,C22:5) | FAD + clupanodonyl coa -> FADH2 + 2-trans-7,10,13,16,19-all-cis-docosahexaenoyl-coa | mitochondrion | - | Acadvl | -
3-hydroxyacyl-CoA dehydratase (n-3,C22:5) | h2o + 2-trans-7,10,13,16,19-all-cis-docosahexaenoyl-coa <-> 3(s)-hydroxy-docosa-7,10,13,16,19-all-cis-pentaenoyl-coa | mitochondrion | - | Hadha | -
3-hydroxyacyl-CoA dehydrogenase (n-3,C22:5) | NAD+ + 3(s)-hydroxy-docosa-7,10,13,16,19-all-cis-pentaenoyl-coa -> H+ + NADH + 3-oxo-docosa-7,10,13,16,19-all-cis-pentaenoyl-coa | mitochondrion | - | Hadha | -
acetyl-CoA C-acyltransferase (n-3,C22:5) | CoA + 3-oxo-docosa-7,10,13,16,19-all-cis-pentaenoyl-coa -> acetyl-coa + timnodonyl coenzyme a | mitochondrion | - | Acaa2 or Hadhb | -
Enoyl Coenzyme A Hydratase | 10 h2o + 10 CoA + 10 NAD+ + 5 FAD + clupanodonyl coa -> 11 acetyl-coa + 10 H+ + 10 NADH + 5 FADH2 | mitochondrion | - | Hsd17b10 or Acadvl or Acadl or Acadm or Echs1 or Hadhb or Acaa2 or Acad9 | -
carnitine O-palmitoyltransferase | l-carnitine + dihomo-gamma-linolenyl coenzyme a <-> CoA + O-dihomo-gamma-linolenyl-L-carnitine | cytosol | - | Cpt1c or Cpt1b or Cpt1a | -
transport into the mitochondria (carnitine) | O-dihomo-gamma-linolenyl-L-carnitine [cytosol] -> O-dihomo-gamma-linolenyl-L-carnitine [mitochondrion] | several | - | Slc25a20 | -
carnitine fatty-acyl transferase (Dihomo-gamma-linolenyl carnitine) | CoA + O-dihomo-gamma-linolenyl-L-carnitine -> l-carnitine + dihomo-gamma-linolenyl coenzyme a | mitochondrion | - | Cpt2 | -
Beta oxidation of fatty acid | h2o + CoA + NAD+ + FAD + dihomo-gamma-linolenyl coenzyme a -> acetyl-coa + H+ + NADH + FADH2 + gamma-linolenoyl-coa | mitochondrion | - | (Acadvl or Acadl) and Hadha and Hadhb | -
acyl-CoA dehydrogenase (n-6,C20:3) | FAD + dihomo-gamma-linolenyl coenzyme a -> FADH2 + (2E,8Z,11Z,14Z)-icosatetraenoyl-CoA(4-) | mitochondrion | - | Acadl or Acadvl or Acad9 | -
carnitine O-palmitoyltransferase | l-carnitine + 4,8 dimethylnonanoyl-coa <-> CoA + 4,8 dimethylnonanoyl carnitine | cytosol | - | Cpt1c or Cpt1b or Cpt1a | -
4,8 dimethylnonanoyl crn transport | 4,8 dimethylnonanoyl carnitine [cytosol] -> 4,8 dimethylnonanoyl carnitine [mitochondrion] | several | - | Slc25a20 | -
carnitine fatty-acyl transferase (4,8 dimethylnonanoyl carnitine) | CoA + 4,8 dimethylnonanoyl carnitine -> l-carnitine + 4,8 dimethylnonanoyl-coa | mitochondrion | - | Cpt2 | -
alpha-Methylacyl-CoA racemase (dimethyl-nonanoyl-CoA) | 4,8 dimethylnonanoyl-coa <-> 4(s),8-dimethyl-nonanoyl-coa | mitochondrion | - | LOC100758278 | -
acyl-CoA dehydrogenase (dimethyl-nonanoyl-CoA) | FAD + 4(s),8-dimethyl-nonanoyl-coa -> FADH2 + 4(r),8-dimethyl-trans-2-nonenoyl coenzyme a | mitochondrion | - | Acadl or Acadvl or Acad9 | -
3-hydroxyacyl-CoA dehydratase (dimethyl-nonanoyl-CoA) | h2o + 4(r),8-dimethyl-trans-2-nonenoyl coenzyme a <-> 3(s)-hydroxy-4(r),8-dimethyl-nonanoyl-coa | mitochondrion | - | Hadha | -
3-hydroxyacyl-CoA dehydrogenase (dimethyl-nonanoyl-CoA) | NAD+ + 3(s)-hydroxy-4(r),8-dimethyl-nonanoyl-coa -> H+ + NADH + 3-oxo-4(r),8-dimethyl-nonanoyl-coa | mitochondrion | - | Hadha | -
acetyl-CoA C-acyltransferase (dimethyl-nonanoyl-CoA) | CoA + 3-oxo-4(r),8-dimethyl-nonanoyl-coa -> acetyl-coa + 2,6 dimethylheptanoyl-coa | mitochondrion | - | Acaa2 or Hadhb | -
alpha-Methylacyl-CoA racemase (dimethyl-heptanoyl-CoA) | 2,6 dimethylheptanoyl-coa <-> 2(s),6-dimethyl-heptanoyl-coa | mitochondrion | - | LOC100758278 | -
acyl-CoA dehydrogenase (dimethyl-heptanoyl-CoA) | FAD + 2(s),6-dimethyl-heptanoyl-coa -> FADH2 + 2,6-dimethyl-trans-2-heptenoyl coenzyme a | mitochondrion | - | Acadl or Acadvl or Acad9 | -
3-hydroxyacyl-CoA dehydratase (dimethyl-heptanoyl-CoA) | h2o + 2,6-dimethyl-trans-2-heptenoyl coenzyme a <-> 3(s)-hydroxy-2(s),6-dimethyl-heptanoyl-coa | mitochondrion | - | Hadha | -
3-hydroxyacyl-CoA dehydrogenase (dimethyl-heptanoyl-CoA) | NAD+ + 3(s)-hydroxy-2(s),6-dimethyl-heptanoyl-coa -> H+ + NADH + 3-oxo-(2s)-methylisocapryloyl-coa | mitochondrion | - | Hadha | -
acetyl-CoA C-acyltransferase (dimethyl-heptanoyl-CoA) | CoA + 3-oxo-(2s)-methylisocapryloyl-coa -> propanoyl-coa + 4-methyl-pentanoyl-coa | mitochondrion | - | Scp2 or Scp2d1 | -
acyl-CoA dehydrogenase (methyl-pentanoyl-CoA) | FAD + 4-methyl-pentanoyl-coa -> FADH2 + 4-methyl-trans-2-pentenoyl coenzyme a | mitochondrion | - | Acadl or Acadvl or Acad9 | -
3-hydroxyacyl-CoA dehydratase (methyl-pentanoyl-CoA) | h2o + 4-methyl-trans-2-pentenoyl coenzyme a <-> 3(s)-hydroxy-4-methyl-pentanoyl-coa | mitochondrion | - | Hadha | -
3-hydroxyacyl-CoA dehydrogenase (methyl-pentanoyl-CoA) | NAD+ + 3(s)-hydroxy-4-methyl-pentanoyl-coa -> H+ + NADH + 3-oxo-4-methyl-pentanoyl-coa | mitochondrion | - | Hadha | -
acetyl-CoA C-acyltransferase (methyl-pentanoyl-CoA) | CoA + 3-oxo-4-methyl-pentanoyl-coa -> acetyl-coa + isobutyryl-coa | mitochondrion | - | Acaa2 or Hadhb | -
RE3186M | FAD + 4-methyl-pentanoyl coenzyme a <-> FADH2 + 4-methyl-trans-2-pentenoyl coenzyme a | mitochondrion | - | Acadm or Acadl or Acadsb or Acad11 | -
Enoyl Coenzyme A Hydratase | h2o + 4-methyl-trans-2-pentenoyl coenzyme a <-> 3(s)-hydroxy-4-methyl-pentanoyl coenzyme a | mitochondrion | - | Echs1 or Hadha or Ehhadh | -
3-Hydroxyacyl Coenzyme A Dehydrogenase | NAD+ + 3(s)-hydroxy-4-methyl-pentanoyl coenzyme a <-> H+ + NADH + 3-oxo-4-methyl-pentanoyl coenzyme a | mitochondrion | - | Hadha or Ehhadh or Hadh or Hsd17b10 or Hadhb | -
Acetyl Coenzyme A C-Acyltransferase | CoA + 3-oxo-(2s)-methylisocapryloyl coenzyme a <-> propanoyl-coa + 4-methyl-pentanoyl coenzyme a | mitochondrion | - | Scp2 | -
RE3185M | FAD + 2(s),6-dimethyl-heptanoyl coenzyme a <-> FADH2 + 2,6-dimethyl-trans-2-heptenoyl coenzyme a | mitochondrion | - | Acadm or Acadl or Acadsb or Acad11 | -
Enoyl Coenzyme A Hydratase | h2o + 2,6-dimethyl-trans-2-heptenoyl coenzyme a <-> 3(s)-hydroxy-2(s),6-dimethyl-heptanoyl coenzyme a | mitochondrion | - | Echs1 or Hadha or Ehhadh | -
3-Hydroxyacyl Coenzyme A Dehydrogenase | NAD+ + 3(s)-hydroxy-2(s),6-dimethyl-heptanoyl coenzyme a <-> H+ + NADH + 3-oxo-(2s)-methylisocapryloyl coenzyme a | mitochondrion | - | Hadha or Ehhadh or Hadh or Hsd17b10 or Hadhb | -
3-Hydroxyacyl Coenzyme A Dehydrogenase | NAD+ + 3(s)-hydroxy-4(r),8-dimethyl-nonanoyl coenzyme a <-> H+ + NADH + 3-oxo-4(r),8-dimethyl-nonanoyl-coa | mitochondrion | - | Hadha or Ehhadh or Hadh or Hsd17b10 or Hadhb | -
RE3184M | FAD + 4,8 dimethylnonanoyl-coa <-> FADH2 + 4(r),8-dimethyl-trans-2-nonenoyl coenzyme a | mitochondrion | - | Acadm or Acadl or Acadsb or Acad11 | -
Enoyl Coenzyme A Hydratase | h2o + 4(r),8-dimethyl-trans-2-nonenoyl coenzyme a <-> 3(s)-hydroxy-4(r),8-dimethyl-nonanoyl coenzyme a | mitochondrion | - | Echs1 or Hadha or Ehhadh | -
Beta oxidation of long chain fatty acid | h2o + CoA + NAD+ + FAD + 4,8 dimethylnonanoyl-coa -> acetyl-coa + H+ + NADH + FADH2 + 2,6 dimethylheptanoyl-coa | mitochondrion | - | Acadm or Acadl or (Acadvl and Hadha and Hadhb and Decr1 and Eci1) or LOC100773350 or Eci2 | -
Medium-Chain Acyl Coenzyme A Dehydrogenase | FAD + 4,8 dimethylnonanoyl-coa -> 2 H+ + FADH2 + 4(r),8-dimethyl-trans-2-nonenoyl coenzyme a | mitochondrion | - | Acadl or Acadm | -
carnitine O-palmitoyltransferase | l-carnitine + eicosatetranoyl coenzyme a <-> CoA + eicosatetranoyl carnitine | cytosol | - | Cpt1c or Cpt1b or Cpt1a | -
transport into the mitochondria (carnitine) | eicosatetranoyl carnitine [cytosol] -> eicosatetranoyl carnitine [mitochondrion] | several | - | Slc25a20 | -
carnitine fatty-acyl transferase (eicosatetranoyl carnitine) | CoA + eicosatetranoyl carnitine -> l-carnitine + eicosatetranoyl coenzyme a | mitochondrion | - | Cpt2 | -
acyl-CoA dehydrogenase (n-3,C20:4) | FAD + eicosatetranoyl coenzyme a -> FADH2 + eicosa-2e,8z,11z,14z,17z-pentaenoyl-coa | mitochondrion | - | Acadvl | -
3-hydroxyacyl-CoA dehydratase (n-3,C20:4) | h2o + eicosa-2e,8z,11z,14z,17z-pentaenoyl-coa <-> 3(s)-hydroxy-all-cis-8,11,14,17-eicosatetraenoyl-coa | mitochondrion | - | Hadha | -
3-hydroxyacyl-CoA dehydrogenase (n-3,C20:4) | NAD+ + 3(s)-hydroxy-all-cis-8,11,14,17-eicosatetraenoyl-coa -> H+ + NADH + 3-oxo-eicosa-8,11,14,17-all-cis-tetraenoyl-coa | mitochondrion | - | Hadha | -
acetyl-CoA C-acyltransferase (n-3,C20:4) | CoA + 3-oxo-eicosa-8,11,14,17-all-cis-tetraenoyl-coa -> acetyl-coa + stearidonyl coenzyme a | mitochondrion | - | Acaa2 or Hadhb | -
Beta Oxidation Fatty Acid | h2o + CoA + NAD+ + FAD + eicosatetranoyl coenzyme a -> acetyl-coa + H+ + NADH + FADH2 + stearidonyl coenzyme a | mitochondrion | - | (Acadvl or Acadl) and Hadha and Hadhb | -
Enoyl Coenzyme A Hydratase | 9 h2o + 9 CoA + 9 NAD+ + 5 FAD + eicosatetranoyl coenzyme a -> 10 acetyl-coa + 9 H+ + 9 NADH + 5 FADH2 | mitochondrion | - | Hsd17b10 or Acadvl or Acadl or Acadm or Echs1 or Hadhb or Acaa2 or Acad9 | -
Succ->C4Dcc | l-carnitine + succinyl coenzyme a <-> CoA + succinyl carnitine | cytosol | - | Cpt1a or Cpt1b or Cpt1c | -
carnitine O-palmitoyltransferase | l-carnitine + hexacosanoyl coa n c260coa c47h82n7o17p3s <-> CoA + hexacosanoyl carnitine | cytosol | - | Cpt1c or Cpt1b or Cpt1a | -
transport into the mitochondria (carnitine) | hexacosanoyl carnitine [cytosol] -> hexacosanoyl carnitine [mitochondrion] | several | - | Slc25a20 | -
carnitine transferase | CoA + hexacosanoyl carnitine -> l-carnitine + hexacosanoyl-coa (n-c26:0coa) | mitochondrion | - | Cpt2 | -
Carnitine O-Palmitoyltransferase | CoA + tridecanoylcarnitine <-> l-carnitine + tridecanoyl coenzyme a | cytosol | - | Cpt1a or Cpt1c or Cpt1b | -
Carnitine O-Palmitoyltransferase | CoA + tetradecanoylcarnitine <-> l-carnitine + tetradecanoyl-coa (n-c14:0coa) | cytosol | - | Cpt1a or Cpt1c or Cpt1b | -
Carnitine O-Palmitoyltransferase | 2 H+ + l-carnitine + 9e-tetradecenoyl coenzyme a <-> CoA + tetradecanoylcarnitine | cytosol | - | Cpt1a or Cpt1c or Cpt1b | -
Production of Myristoylcarnitine | l-carnitine + tetradecanoyl-coa (n-c14:0coa) <-> CoA + tetradecanoylcarnitine | cytosol | - | Cpt1b or Cpt1a or Cpt1c or Cpt2 | -
transport into the mitochondria (carnitine) | tetradecanoylcarnitine [cytosol] -> tetradecanoylcarnitine [mitochondrion] | several | - | Slc25a20 | -
Carnitine O-Palmitoyltransferase | l-carnitine + cis-7-tetradecenoyl-CoA <-> CoA + tetradecenoylcarnitine(7) | cytosol | - | Cpt1a or Cpt1c or Cpt1b | -
Carnitine O-Palmitoyltransferase | l-carnitine + (5Z)-tetradecenoyl-CoA(4-) <-> CoA + tetradecenoylcarnitine(9) | cytosol | - | Cpt1a or Cpt1c or Cpt1b | -
Carnitine O-Palmitoyltransferase | CoA + Vaccenyl carnitine <-> l-carnitine + cis-vaccenoyl CoA | cytosol | - | Cpt1a or Cpt1c or Cpt1b | -
Carnitine O-Palmitoyltransferase | l-carnitine + (7Z)-octadecenoyl-CoA <-> CoA + octadecenoylcarnitine(11) | cytosol | - | Cpt1a or Cpt1c or Cpt1b | -
Carnitine O-Palmitoyltransferase | CoA + nonadecanoylcarnitine <-> l-carnitine + nonadecanoyl coenzyme a | cytosol | - | Cpt1a or Cpt1c or Cpt1b | -
Long-Chain-Fatty-Acid Coenzyme A Ligase | atp c10h12n5o13p3 + CoA + nonadecanoic acid <-> amp c10h12n5o7p + diphosphate + nonadecanoyl coenzyme a | cytosol | - | Acsl4 or Acsbg1 or Acsl3 or Acsbg2 or Slc27a2 or Acsl1 or Acsl6 or Acsl5 | -
Palmitoyl Coenzyme A Hydrolase | h2o + nonadecanoyl coenzyme a -> H+ + CoA + nonadecanoic acid | cytosol | - | LOC100753222 or LOC100753824 or Acot7 or Baat or LOC100756541 or Them5 or Them4 or LOC100772859 or LOC100773433 or LOC118238884 | -
Very-Long-Chain 3-Oxoacyl Coenzyme A Synthase | H+ + malonyl coa c24h33n7o19p3s + nonadecanoyl coenzyme a -> co2 + CoA + 3-oxoheneicosanoyl coenzyme a | cytosol | - | Elovl5 or Elovl1 or Elovl4 or Elovl3 or Elovl7 or LOC100763438 or Elovl2 | -
Very-Long-Chain 3-Oxoacyl Coenzyme A Reductase | H+ + NADPH + 3-oxoheneicosanoyl coenzyme a -> NADP+ + 3-hydroxyheneicosanoyl coenzyme a | cytosol | - | Hsd17b12 | -
Very-Long-Chain (3R)-3-Hydroxyacyl Coenzyme A Dehydratase | 3-hydroxyheneicosanoyl coenzyme a -> h2o + (2e)-heneicosenoyl coenzyme a | cytosol | - | Hacd3 or Higd2a or Hacd1 or Hacd4 or Hacd2 | -
Very-Long-Chain Enoyl Coenzyme A Reductase | H+ + NADPH + (2e)-heneicosenoyl coenzyme a -> NADP+ + heneicosanoyl coenzyme a | cytosol | - | Tecr or Tecrl | -
Long-Chain-Fatty-Acid Coenzyme A Ligase | atp c10h12n5o13p3 + CoA + heneicosanoic acid <-> amp c10h12n5o7p + diphosphate + heneicosanoyl coenzyme a | cytosol | - | Acsl4 or Acsbg1 or Acsl3 or Acsbg2 or Slc27a2 or Acsl1 or Acsl6 or Acsl5 | -
Palmitoyl Coenzyme A Hydrolase | h2o + heneicosanoyl coenzyme a -> H+ + CoA + heneicosanoic acid | cytosol | - | LOC100753222 or LOC100753824 or Acot7 or Baat or LOC100756541 or Them5 or Them4 or LOC100772859 or LOC100773433 or LOC118238884 | -
Carnitine O-Palmitoyltransferase | CoA + heneicosanoylcarnitine <-> l-carnitine + heneicosanoyl coenzyme a | cytosol | - | Cpt1a or Cpt1c or Cpt1b | -
Carnitine O-Palmitoyltransferase | l-carnitine + 13z-eicosenoyl coenzyme a <-> CoA + eicosenoylcarnitine(7) | cytosol | - | Cpt1a or Cpt1c or Cpt1b | -
Carnitine O-Palmitoyltransferase | l-carnitine + 11-cis-eicosenoyl-coa <-> CoA + eicosenoylcarnitine(9) | cytosol | - | Cpt1a or Cpt1c or Cpt1b | -
Carnitine O-Palmitoyltransferase | l-carnitine + 9z-eicosenoyl coenzyme a <-> CoA + eicosenoylcarnitine(11) | cytosol | - | Cpt1a or Cpt1c or Cpt1b | -
Carnitine O-Palmitoyltransferase | l-carnitine + 8z,11z-eicosadienoyl coenzyme a <-> CoA + 8z,11z-eicosadienoylcarnitine | cytosol | - | Cpt1a or Cpt1c or Cpt1b | -
Carnitine O-Palmitoyltransferase | l-carnitine + 5z,8z,11z-eicosatrienoyl coenzyme a <-> CoA + 5z,8z,11z-eicosatrienoylcarnitine | cytosol | - | Cpt1a or Cpt1c or Cpt1b | -
Carnitine O-Palmitoyltransferase | CoA + docosanoylcarnitine <-> l-carnitine + docosanoyl coenzyme a | cytosol | - | Cpt1a or Cpt1c or Cpt1b | -
Carnitine O-Palmitoyltransferase | l-carnitine + Docosenoyl-CoA <-> CoA + docosenoylcarnitine | cytosol | - | Cpt1a or Cpt1c or Cpt1b | -
Carnitine O-Palmitoyltransferase | l-carnitine + 11z-docosenoyl coenzyme a <-> CoA + docosenoylcarnitine(11) | cytosol | - | Cpt1a or Cpt1c or Cpt1b | -
Carnitine O-Palmitoyltransferase | CoA + octadecatrienoylcarnitine <-> l-carnitine + (9Z,12Z,15Z-Octadecatrienoyl) coenzyme A | cytosol | - | Cpt1a or Cpt1c or Cpt1b | -
Carnitine O-Palmitoyltransferase | l-carnitine + 11z,14z,17z-eicosatrienoyl coenzyme a <-> CoA + 11z,14z,17z-eicosatrienoylcarnitine | cytosol | - | Cpt1a or Cpt1c or Cpt1b | -
Carnitine O-Palmitoyltransferase | l-carnitine + 13z,16z,19z-docosatrienoyl coenzyme a <-> CoA + 13z,16z,19z-docosatrienoylcarnitine | cytosol | - | Cpt1a or Cpt1c or Cpt1b | -
Carnitine O-Palmitoyltransferase | l-carnitine + all-cis-10,13,16,19-docosatetraenoyl-coa <-> CoA + 10z,13z,16z,19z-docosatetraenoylcarnitine | cytosol | - | Cpt1a or Cpt1c or Cpt1b | -
Carnitine O-Palmitoyltransferase | l-carnitine + cis,cis-11,14-eicosadienoyl-coa <-> CoA + 11z,14z-eicosadienoylcarnitine | cytosol | - | Cpt1a or Cpt1c or Cpt1b | -
Carnitine O-Palmitoyltransferase | l-carnitine + 13z,16z-docosadienoyl coenzyme a <-> H+ + CoA + 13z,16z-docosadienoylcarnitine | cytosol | - | Cpt1a or Cpt1c or Cpt1b | -
Carnitine O-Palmitoyltransferase | l-carnitine + cis,cis,cis-10,13,16-docosatrienoyl-coa <-> CoA + 10z,13z,16z-docosatrienoylcarnitine | cytosol | - | Cpt1a or Cpt1c or Cpt1b | -
carnitine fatty-acyl transferase | l-carnitine + heptadecanoyl coa <-> CoA + heptadecanoyl carnitine | cytosol | - | Cpt1c or Cpt1b or Cpt1a | -
heptadecanoate transport into the mitochondria | heptadecanoyl carnitine [cytosol] -> heptadecanoyl carnitine [mitochondrion] | several | - | Slc25a20 | -
heptadecanoate transport into the mitochondria | CoA + heptadecanoyl carnitine -> l-carnitine + heptadecanoyl coa | mitochondrion | - | Cpt2 | -
acyl-CoA dehydrogenase (n-C17:0) | FAD + heptadecanoyl coa -> FADH2 + (2e)-heptadecenoyl-coa | mitochondrion | - | Acadm or Acadl or Acadvl or Acad9 | -
3-hydroxyacyl-CoA dehydratase (n-C17:0) | h2o + (2e)-heptadecenoyl-coa -> 3-hydroxyheptadecanoyl-coa | mitochondrion | - | Hadha | -
3-hydroxyacyl-CoA dehydrogenase (n-C17:0) | NAD+ + 3-hydroxyheptadecanoyl-coa -> H+ + NADH + 3-oxoheptadecanoyl-coa | mitochondrion | - | Hsd17b10 or Hadha or Hadh | -
acetyl-CoA C-acyltransferase (n-C17:0) | CoA + 3-oxoheptadecanoyl-coa -> acetyl-coa + pentadecanoyl coenzyme a | mitochondrion | - | Acaa2 or Hadhb | -
acyl-CoA dehydrogenase (n-C15:0) | FAD + pentadecanoyl coenzyme a -> FADH2 + (2e)-pentadecenoyl coenzyme a | mitochondrion | - | Acadm or Acadl or Acadvl or Acad9 | -
3-hydroxyacyl-CoA dehydratase (n-C15:0) | h2o + (2e)-pentadecenoyl coenzyme a -> 3-hydroxypentadecanoyl coenzyme a | mitochondrion | - | Hadha | -
3-hydroxyacyl-CoA dehydrogenase (n-C15:0) | NAD+ + 3-hydroxypentadecanoyl coenzyme a -> H+ + NADH + 3-oxoisopentadecanoyl-CoA(4-) | mitochondrion | - | Hadha or Hadh | -
acetyl-CoA C-acyltransferase (n-C15:0) | CoA + 3-oxoisopentadecanoyl-CoA(4-) -> acetyl-coa + tridecanoyl coenzyme a | mitochondrion | - | Hadha or Hadhb or Acaa2 | -
acyl-CoA dehydrogenase (n-C13:0) | FAD + tridecanoyl coenzyme a -> FADH2 + (2e)-tridecenoyl-coa | mitochondrion | - | Acadm or Acadl or Acadvl or Acad9 | -
3-hydroxyacyl-CoA dehydratase (n-C13:0) | h2o + (2e)-tridecenoyl-coa -> 3-hydroxytridecanoyl-coa | mitochondrion | - | Hadha or Echs1 | -
3-hydroxyacyl-CoA dehydrogenase (n-C13:0) | NAD+ + 3-hydroxytridecanoyl-coa -> H+ + NADH + 3-oxotridecanoyl-coa | mitochondrion | - | Hsd17b10 or Hadha or Hadh | -
acetyl-CoA C-acyltransferase (n-C13:0) | CoA + 3-oxotridecanoyl-coa -> acetyl-coa + undecanoyl coenzyme a | mitochondrion | - | Hadha or Hadhb or Acaa2 | -
acyl-CoA dehydrogenase (n-C11:0) | FAD + undecanoyl coenzyme a -> FADH2 + (2e)-undecenoyl-coa | mitochondrion | - | Acadm or Acadl or Acadvl or Acad9 | -
3-hydroxyacyl-CoA dehydratase (n-C11:0) | h2o + (2e)-undecenoyl-coa -> 3-hydroxyundecanoyl-coa | mitochondrion | - | Hadha or Echs1 | -
3-hydroxyacyl-CoA dehydrogenase (n-C11:0) | NAD+ + 3-hydroxyundecanoyl-coa -> H+ + NADH + 3-oxoundecanoyl-coa | mitochondrion | - | Hsd17b10 or Hadha or Hadh | -
acetyl-CoA C-acyltransferase (n-C11:0) | CoA + 3-oxoundecanoyl-coa -> acetyl-coa + nonanoyl coenzyme a | mitochondrion | - | Acaa2 or Hadhb | -
acyl-CoA dehydrogenase (n-C9:0) | FAD + nonanoyl coenzyme a -> FADH2 + (2e)-nonenoyl-coa | mitochondrion | - | Acadm or Acadl or Acadvl or Acad9 | -
3-hydroxyacyl-CoA dehydratase (n-C9:0) | h2o + (2e)-nonenoyl-coa -> (3R)-hydroxynonanoyl-CoA | mitochondrion | - | Hadha | -
3-hydroxyacyl-CoA dehydrogenase (n-C9:0) | NAD+ + (3R)-hydroxynonanoyl-CoA -> H+ + NADH + 3-oxononanoyl-coa | mitochondrion | - | Hadha or Hadh | -
acetyl-CoA C-acyltransferase (n-C9:0) | CoA + 3-oxononanoyl-coa -> acetyl-coa + heptanoyl coenzyme a | mitochondrion | - | Acaa2 or Hadhb | -
acyl-CoA dehydrogenase (n-C7:0) | FAD + heptanoyl coenzyme a -> FADH2 + (2e)-heptenoyl-coa | mitochondrion | - | Acadm or Acadl or Acadvl or Acad9 | -
3-hydroxyacyl-CoA dehydratase (n-C7:0) | h2o + (2e)-heptenoyl-coa -> 3-hydroxyheptanoyl-coa | mitochondrion | - | Hadha | -
3-hydroxyacyl-CoA dehydrogenase (n-C7:0) | NAD+ + 3-hydroxyheptanoyl-coa -> H+ + NADH + 3-oxoheptanoyl-coa | mitochondrion | - | Hadha or Hadh | -
acetyl-CoA C-acyltransferase (n-C7:0) | CoA + 3-oxoheptanoyl-coa -> acetyl-coa + pentanoyl coenzyme a | mitochondrion | - | Acaa2 or Hadhb | -
acyl-CoA dehydrogenase (n-C5:0) | FAD + pentanoyl coenzyme a -> FADH2 + (2e)-pentenoyl-coa | mitochondrion | - | Acadm or Acadl or Acadvl or Acad9 | -
3-hydroxyacyl-CoA dehydratase (n-C5:0) | h2o + (2e)-pentenoyl-coa -> (S)-3-hydroxypentanoyl-CoA | mitochondrion | - | Hadha | -
3-hydroxyacyl-CoA dehydrogenase (n-C5:0) | NAD+ + (S)-3-hydroxypentanoyl-CoA -> H+ + NADH + 3-oxopentanoyl-coa | mitochondrion | - | Hadha or Hadh | -
acetyl-CoA C-acyltransferase (n-C5:0) | CoA + 3-oxopentanoyl-coa -> acetyl-coa + propanoyl-coa | mitochondrion | - | Acaa2 or Hadhb | -
Enoyl Coenzyme A Hydratase | h2o + (2e)-heptadecenoyl-coa -> 3-hydroxyheptadecanoyl-coa | mitochondrion | - | Hadha or Echs1 | -
Beta oxidation of long chain fatty acid (odd chain) | h2o + CoA + NAD+ + FAD + heptadecanoyl coa -> acetyl-coa + H+ + NADH + FADH2 + pentadecanoyl coenzyme a | mitochondrion | - | (Acadl or Acadvl or Acad9) and Hadha and Hadhb | -
Dehydrogenation of Heptadecanoyl Coa | FAD + heptadecanoyl coa -> FADH2 + trans-2-heptadecenoyl-CoA(4-) | mitochondrion | - | Acadl | -
Hydrolysis of Heptadecenoyl Coa | h2o + trans-2-heptadecenoyl-CoA(4-) -> CoA + H+ + trans-delta-2-heptadecanoic acid | mitochondrion | - | LOC100753522 or Acot7 or LOC100761464 or Acot13 | -
carnitine O-palmitoyltransferase | l-carnitine + Lignoceroyl coenzyme A <-> CoA + Tetracosanoyl-carnitine | cytosol | - | Cpt1c or Cpt1b or Cpt1a | -
transport into the mitochondria (carnitine) | Tetracosanoyl-carnitine [cytosol] -> Tetracosanoyl-carnitine [mitochondrion] | several | - | Slc25a20 | -
transport into the mitochondria (carnitine) | CoA + Tetracosanoyl-carnitine -> l-carnitine + Lignoceroyl coenzyme A | mitochondrion | - | Cpt2 | -
RE0579 | h2o + Lignoceroyl coenzyme A <-> CoA + H+ + lignocerate; tetracosanoic acid | mitochondrion | - | LOC100772859 or Acot7 | -
carnitine O-palmitoyltransferase | l-carnitine + 6Z,9Z-octadecadienoyl-CoA <-> CoA + linoelaidyl carnitine | cytosol | - | Cpt1b or Cpt1a or Cpt1c | -
transport into the mitochondria (carnitine) | linoelaidyl carnitine [cytosol] -> linoelaidyl carnitine [mitochondrion] | several | - | Slc25a20 | -
carnitine transferase | CoA + linoelaidyl carnitine -> l-carnitine + 6Z,9Z-octadecadienoyl-CoA | mitochondrion | - | Cpt2 | -
acyl-CoA dehydrogenase (n-6,C18:2) | FAD + 6Z,9Z-octadecadienoyl-CoA -> FADH2 + trans,trans,trans-2,9,12-octadecatrienoyl-coa | mitochondrion | - | Acadm or Acadl or Acadvl or Acad9 | -
3-hydroxyacyl-CoA dehydratase (n-6,C18:2) | h2o + trans,trans,trans-2,9,12-octadecatrienoyl-coa -> (3S)-3-Hydroxylinoleoyl-CoA | mitochondrion | - | Hadha | -
3-hydroxyacyl-CoA dehydrogenase (n-6,C18:2) | NAD+ + (3S)-3-Hydroxylinoleoyl-CoA -> H+ + NADH + 3-oxo-(9E,12E)-octadecadienoyl-CoA | mitochondrion | - | Hsd17b10 or Hadha or Hadh | -
acetyl-CoA C-acyltransferase (n-6,C18:2) | CoA + 3-oxo-(9E,12E)-octadecadienoyl-CoA -> acetyl-coa + trans7,10-hexadecadienoyl coenzyme a | mitochondrion | - | Acaa2 or Hadhb | -
acyl-CoA dehydrogenase (n-6,C16:2) | FAD + trans7,10-hexadecadienoyl coenzyme a -> FADH2 + trans,trans,trans-2,7,10-hexadecatrienoyl-coa | mitochondrion | - | Acadm or Acadl or Acadvl or Acad9 | -
3-hydroxyacyl-CoA dehydratase (n-6,C16:2) | h2o + trans,trans,trans-2,7,10-hexadecatrienoyl-coa -> (S)-3-Hydroxy-7Z,10Z-Hexadecadienoyl-CoA | mitochondrion | - | Hadha | -
3-hydroxyacyl-CoA dehydrogenase (n-6,C16:2) | NAD+ + (S)-3-Hydroxy-7Z,10Z-Hexadecadienoyl-CoA -> H+ + NADH + 3-Oxo-7Z,10Z-Hexadecadienoyl-CoA | mitochondrion | - | Hsd17b10 or Hadha or Hadh | -
acetyl-CoA C-acyltransferase (n-6,C16:2) | CoA + 3-Oxo-7Z,10Z-Hexadecadienoyl-CoA -> acetyl-coa + trans5,8tetradecadienoyl coenzyme a | mitochondrion | - | Acaa2 or Hadhb | -
acyl-CoA dehydrogenase (n-6,C14:2) | FAD + trans5,8tetradecadienoyl coenzyme a -> FADH2 + trans,trans,trans-2,5,8-tetradecatrienoyl-coa | mitochondrion | - | Acadm or Acadl or Acadvl or Acad9 | -
3-hydroxyacyl-CoA dehydratase (n-6,C14:2) | h2o + trans,trans,trans-2,5,8-tetradecatrienoyl-coa -> (S)-3-hydroxy-(5E,8E)-tetradecadienoyl-CoA | mitochondrion | - | Hadha | -
3-hydroxyacyl-CoA dehydrogenase (n-6,C14:2) | NAD+ + (S)-3-hydroxy-(5E,8E)-tetradecadienoyl-CoA -> H+ + NADH + (S)-3-hydroxy-(5E,8E)-tetradecadienoyl-CoA | mitochondrion | - | Hsd17b10 or Hadha or Hadh | -
acetyl-CoA C-acyltransferase (n-6,C14:2) | CoA + (S)-3-hydroxy-(5E,8E)-tetradecadienoyl-CoA -> acetyl-coa + trans 3,6 dodecadienoyl coenzyme a | mitochondrion | - | Acaa2 or Hadhb | -
Dodecenoyl-CoA isomerase (n-6,C12:2) | trans 3,6 dodecadienoyl coenzyme a <-> trans 2,6 dodecadienoyl coenzyme a | mitochondrion | - | Eci1 | -
3-hydroxyacyl-CoA dehydratase (n-6,C12:1) | h2o + trans 2,6 dodecadienoyl coenzyme a -> (3s)-3-hydroxydodec-cis-6-enoyl-coa | mitochondrion | - | Hadha | -
Hydrolysis of Trans7, 10-Hexadecadienoylcoa to 7Z, 10Z-Hexadecadienoic Acid | h2o + trans7,10-hexadecadienoyl coenzyme a -> CoA + H+ + 7z,10z-hexadecadienoic acid | mitochondrion | - | Acot13 | -
3-hydroxyacyl-CoA dehydrogenase (n-6,C18:2) | NAD+ + (3S)-3-Hydroxylinoleoyl-CoA -> H+ + NADH + 3-oxolinoleoyl-coa; 3-oxo-(9z,12z)-9,12-octadecadienoyl coa | mitochondrion | - | Hadha | -
acetyl-CoA C-acyltransferase (n-6,C18:2) | CoA + 3-oxolinoleoyl-coa; 3-oxo-(9z,12z)-9,12-octadecadienoyl coa -> acetyl-coa + cis,cis-palmito-7,10-dienoyl coenzyme a | mitochondrion | - | Acaa2 or Hadhb | -
Beta oxidation of fatty acid | h2o + CoA + NAD+ + FAD + cis,cis-palmito-7,10-dienoyl coenzyme a -> acetyl-coa + H+ + NADH + FADH2 + cis,cis-myristo-5,8-dienoyl coenzyme a | mitochondrion | - | (Acadvl or Acadl) and Hadha and Hadhb | -
acyl-CoA dehydrogenase (n-6,C16:2) | FAD + cis,cis-palmito-7,10-dienoyl coenzyme a -> FADH2 + trans,cis,cis-2,7,10-hexadecatrienoyl-coa | mitochondrion | - | Acadl or Acadvl or Acad9 | -
3-hydroxyacyl-CoA dehydratase (n-6,C16:2) | h2o + trans,cis,cis-2,7,10-hexadecatrienoyl-coa <-> (3S)-3-Hydroxy-cis,cis-palmito-7,10-dienoyl-CoA | mitochondrion | - | Hadha | -
3-hydroxyacyl-CoA dehydrogenase (n-6,C16:2) | NAD+ + (3S)-3-Hydroxy-cis,cis-palmito-7,10-dienoyl-CoA -> H+ + NADH + 3-oxo-(7Z,10Z)-hexadecadienoyl-CoA | mitochondrion | - | Hadha | -
acetyl-CoA C-acyltransferase (n-6,C16:2) | CoA + 3-oxo-(7Z,10Z)-hexadecadienoyl-CoA -> acetyl-coa + cis,cis-myristo-5,8-dienoyl coenzyme a | mitochondrion | - | Acaa2 or Hadhb | -
3-hydroxyacyl-CoA dehydratase (n-6,C18:2) | h2o + trans,cis,cis-2,9,12-octadecatrienoyl coenzyme a <-> (3S)-3-Hydroxylinoleoyl-CoA | mitochondrion | - | Hadha | -
Enoyl Coenzyme A Hydratase | 8 h2o + 8 CoA + 8 NAD+ + 6 FAD + 6Z,9Z-octadecadienoyl-CoA -> 9 acetyl-coa + 8 H+ + 8 NADH + 6 FADH2 | mitochondrion | - | Hsd17b10 or Acadvl or Acadl or Acadm or Echs1 or Hadhb or Acaa2 or Acad9 | -
Palmitoyl-CoA:L-carnitine O-palmitoyltransferase Fatty acid metabolism EC:2.3.1.21 | l-carnitine + linoleic coenzyme a <-> CoA + linoleyl carnitine | cytosol | - | Cpt1c or Cpt1b or Cpt1a | -
transport into the mitochondria (carnitine) | linoleyl carnitine [cytosol] -> linoleyl carnitine [mitochondrion] | several | - | Slc25a20 | -
carnitine transferase | CoA + linoleyl carnitine -> l-carnitine + linoleic coenzyme a | mitochondrion | - | Cpt2 | -

Subsystem: FATTY ACID METABOLISM